Cardiolipin Biosynthesis CL(i-13:0/a-13:0/a-13:0/i-24:0) (SMP0055297, PW056214)

Organism: Homo sapiens
Category: Metabolite Pathway / Disease

Description:
Cardiolipin (CL) is an important component of the inner mitochondrial membrane where it constitutes about 20% of the total lipid composition. It is essential for the optimal function of numerous enzymes that are involved in mitochondrial energy metabolism. (Wikipedia) Cardiolipin biosynthesis occurs mainly in the mitochondria, but there also exists an alternative synthesis route for CDP-diacylglycerol that takes place in the endoplasmic reticulum. This second route may supplement this pathway. All membrane-localized enzymes are coloured dark green in the image. First, dihydroxyacetone phosphate (or glycerone phosphate) from glycolysis is used by the cytosolic enzyme glycerol-3-phosphate dehydrogenase [NAD(+)] to synthesize sn-glycerol 3-phosphate. Second, the mitochondrial outer membrane enzyme glycerol-3-phosphate acyltransferase esterifies an acyl-group to the sn-1 position of sn-glycerol 3-phosphate to form 1-acyl-sn-glycerol 3-phosphate (lysophosphatidic acid or LPA). Third, the enzyme 1-acyl-sn-glycerol-3-phosphate acyltransferase converts LPA into phosphatidic acid (PA or 1,2-diacyl-sn-glycerol 3-phosphate) by esterifying an acyl-group to the sn-2 position of the glycerol backbone. PA is then transferred to the inner mitochondrial membrane to continue cardiolipin synthesis. Fourth, magnesium-dependent phosphatidate cytidylyltransferase catalyzes the conversion of PA into CDP-diacylglycerol. Fifth, CDP-diacylglycerol--glycerol-3-phosphate 3-phosphatidyltransferase synthesizes phosphatidylglycerophosphate (PGP). Sixth, phosphatidylglycerophosphatase and protein-tyrosine phosphatase dephosphorylates PGP to form phosphatidylglycerol (PG). Last, cardiolipin synthase catalyzes the synthesis of cardiolipin by transferring a phosphatidyl group from a second CDP-diacylglycerol to PG. It requires a divalent metal cation cofactor. Newly synthesized cardiolipins undergo remodeling, a process carried out by the enzyme tafazzin. A mutated tafazzin gene disrupts this post-synthetic remodeling and causes Barth syndrome (BTHS), an X-linked human disease (PMID: 16973164). BTHS patients seem to lack acyl specificity and consequently, many potential cardiolipin species can exist (PMID: 16226238).

Reactions:
1. NADH + Dihydroxyacetone phosphate + Hydrogen Ion => NAD + Glycerol 3-phosphate; catalysed by Glycerol-3-phosphate dehydrogenase [NAD(+)], cytoplasmic (GPD1)
2. Isotridecanoyl-CoA + Glycerol 3-phosphate => Coenzyme A + LPA(i-13:0/0:0); catalysed by Glycerol-3-phosphate acyltransferase 1, mitochondrial (GPAM)
3. Anteisotridecanoyl-CoA + LPA(i-13:0/0:0) => Coenzyme A + PA(i-13:0/a-13:0); catalysed by 1-acyl-sn-glycerol-3-phosphate acyltransferase epsilon (AGPAT5)
4. Cytidine triphosphate + PA(i-13:0/a-13:0) => CDP-DG(i-13:0/a-13:0) + Pyrophosphate; catalysed by Phosphatidate cytidylyltransferase 2 (CDS2); EC 2.7.7.41
5. CDP-DG(i-13:0/a-13:0) + Glycerol 3-phosphate => Cytidine monophosphate + PGP(i-13:0/a-13:0); catalysed by CDP-diacylglycerol--glycerol-3-phosphate 3-phosphatidyltransferase, mitochondrial (PGS1); EC 2.7.8.5
6. PGP(i-13:0/a-13:0) + Water => PG(i-13:0/a-13:0) + Phosphate; catalysed by Phosphatidylglycerophosphatase and protein-tyrosine phosphatase 1 (PTPMT1)
7. CDP-DG(a-13:0/i-24:0) + PG(i-13:0/a-13:0) => Cytidine monophosphate + CL(i-13:0/a-13:0/a-13:0/i-24:0); catalysed by Cardiolipin synthase (CRLS1)

Linked pathways:
Glycolysis via Dihydroxyacetone phosphate

Proteins:
Phosphatidate cytidylyltransferase 2 (CDS2, O95674); Cardiolipin synthase (CRLS1, Q9UJA2); CDP-diacylglycerol--glycerol-3-phosphate 3-phosphatidyltransferase, mitochondrial (PGS1, Q32NB8); Glycerol-3-phosphate acyltransferase 1, mitochondrial (GPAM, Q9HCL2); Glycerol-3-phosphate dehydrogenase [NAD(+)], cytoplasmic (GPD1, P21695); Phosphatidylglycerophosphatase and protein-tyrosine phosphatase 1 (PTPMT1, Q8WUK0); 1-acyl-sn-glycerol-3-phosphate acyltransferase epsilon (AGPAT5, Q9NUQ2)

Metabolites:
Anteisotridecanoyl-CoA; CDP-DG(a-13:0/i-24:0); CDP-DG(i-13:0/a-13:0); CL(i-13:0/a-13:0/a-13:0/i-24:0); Coenzyme A; Cytidine monophosphate; Cytidine triphosphate; Dihydroxyacetone phosphate; Glycerol 3-phosphate; Hydrogen Ion; Isotridecanoyl-CoA; LPA(i-13:0/0:0); NAD; NADH; PA(i-13:0/a-13:0); PG(i-13:0/a-13:0); PGP(i-13:0/a-13:0); Phosphate; Pyrophosphate; Water

References:
PMID 16678169, PMID 21173190, PMID 22409430, PMID 18238778, PMID 16460752, PMID 24549054, PMID 7772607, PMID 14702039, PMID 17974005